One subsystem of KBase model GCF_000972865.1, a genome-scale metabolic model of Pseudoxanthomonas suwonensis: 9 reactions and 6 genes.
The model file names no subsystems; reactions are grouped by the subsystem or pathway that their identifiers have in BiGG, VMH, KEGG or MetaCyc, so a group may be only a fragment of its pathway.

1. L-2-Aminoadipate:2-oxoglutarate aminotransferase, EC 2.6.1.39
   2-Oxoglutarate + L-2-Aminoadipate <=> L-Glutamate + 2-Oxoadipate  (cytosol)
   Genes: WQ53_RS15110
   KEGG R01939

2. rxn03012, EC 3.5.99.-
   L-2-Amino-6-oxopimelate => H2O + H+ + tetrahydrodipicolinate  (cytosol)
   KEGG R04336

3. Succinyl-CoA:2,3,4,5-tetrahydropyridine-2,6-dicarboxylate N-succinyltransferase, EC 2.3.1.117
   CoA + N-Succinyl-L-2-amino-6-oxopimelate => H2O + Succinyl-CoA + tetrahydrodipicolinate  (cytosol)
   Genes: WQ53_RS12755
   KEGG R04365

4. N-Succinyl-LL-2,6-diaminoheptanedioate amidohydrolase, EC 3.5.1.18
   H2O + N-Succinyl-L-2,6-diaminopimelate <=> Succinate + LL-2,6-Diaminopimelate  (cytosol)
   Genes: WQ53_RS12765
   KEGG R02734

5. LL-2,6-Diaminoheptanedioate 2-epimerase, EC 5.1.1.7
   LL-2,6-Diaminopimelate <=> meso-2,6-Diaminopimelate  (cytosol)
   Genes: WQ53_RS06555
   KEGG R02735

6. UDP-N-acetylmuramoyl-L-alanyl-D-glutamate:(L)-meso-2,6-diaminoheptanedioate gamma-ligase (ADP-forming), EC 6.3.2.13
   ATP + meso-2,6-Diaminopimelate + UDP-N-acetylmuramoyl-L-alanyl-D-glutamate => ADP + Phosphate + H+ + UDP-N-acetylmuramoyl-L-alanyl-D-gamma-glutamyl-meso-2-6-diaminopimelate  (cytosol)
   Genes: WQ53_RS11425
   KEGG R02788

7. UDP-N-acetylmuramoyl-L-alanyl-D-glutamyl-meso-2,6-diaminoheptanedioate:D-alanyl-D-alanine ligase(ADP-forming), EC 6.3.2.10, 6.3.2.15
   ATP + Ala-Ala + UDP-N-acetylmuramoyl-L-alanyl-D-gamma-glutamyl-meso-2-6-diaminopimelate => ADP + Phosphate + H+ + UDP-N-acetylmuramoyl-L-alanyl-D-glutamyl-6-carboxy-L-lysyl-D-alanyl- D-alanine  (cytosol)
   KEGG R04617

8. meso-2,6-diaminoheptanedioate carboxy-lyase (L-lysine-forming), EC 4.1.1.20
   H+ + meso-2,6-Diaminopimelate => CO2 + L-Lysine  (cytosol)
   Genes: WQ53_RS12345
   KEGG R00451

9. 2,3,4,5-Tetrahydrodipicolinate:NADP+ oxidoreductase, EC 1.3.1.26
   NADPH + H+ + Dihydrodipicolinate => NADP + tetrahydrodipicolinate  (cytosol)
   KEGG R04199

Genes: WQ53_RS06555, WQ53_RS15110, WQ53_RS11425, WQ53_RS12345, WQ53_RS12755, WQ53_RS12765

Subsystem: Lysine biosynthesis